Inorganic Ion Transport and Metabolism in Verminephrobacter eiseniae EF01-2
Subsystem of KBase model GCF_000015565.1, a genome-scale metabolic model of Verminephrobacter eiseniae EF01-2. It holds 7 reactions and 11 genes.
The model file names no subsystems; reactions are grouped by the subsystem or pathway that their identifiers have in BiGG, VMH, KEGG or MetaCyc, so a group may be only a fragment of its pathway.

- H2O [cytosol] + ATP [cytosol] + Cd2+ [cytosol] -> ADP [cytosol] + Phosphate [cytosol] + H+ [cytosol] + Cd2+ [extracellular space]. Cadmium-translocating P-type ATPase (EC 3.6.3.3, 3.6.3.46, 3.A.3.-.-), encoded by VEIS_RS05215.
- H2O [cytosol] + ATP [cytosol] + Phosphate [extracellular space] <-> ADP [cytosol] + 2 Phosphate [cytosol] + H+ [cytosol]. phosphate-transporting ATPase (EC 3.6.3.27, 3.A.1.7.-, 7.3.2.1), encoded by pstB [VEIS_RS06300] and pstS [VEIS_RS06315] and pstC [VEIS_RS06310] and pstA [VEIS_RS06305].
- H2O [cytosol] + ATP [cytosol] + Zn2+ [extracellular space] -> ADP [cytosol] + Phosphate [cytosol] + Zn2+ [cytosol] + H+ [cytosol]. zinc transport via ABC system (EC 3.A.1.15.-, 7.2.2.s), encoded by VEIS_RS16455 and VEIS_RS16460.
- H2O [cytosol] + ATP [cytosol] + Sulfate [extracellular space] -> ADP [cytosol] + Phosphate [cytosol] + Sulfate [cytosol] + H+ [cytosol]. sulfate-transporting ATPase (EC 3.6.3.25), encoded by cysW [VEIS_RS04250] and VEIS_RS04240 and VEIS_RS04255 and cysT [VEIS_RS04245].
- H2O [cytosol] + ATP [cytosol] + fe3 [extracellular space] -> ADP [cytosol] + Phosphate [cytosol] + H+ [cytosol] + fe3 [cytosol]. ATP phosphohydrolase (ferric-ion-transporting) (EC 3.6.3.30, 7.2.2.e), no gene assigned.
- H2O [cytosol] + ATP [cytosol] + Hg2+ [cytosol] -> ADP [cytosol] + Phosphate [cytosol] + H+ [cytosol] + Hg2+ [extracellular space]. Mercury (Hg+2) ABC transporter, encoded by VEIS_RS05215.
- H2O [cytosol] + ATP [cytosol] + H2S2O3 [extracellular space] -> ADP [cytosol] + Phosphate [cytosol] + H+ [cytosol] + H2S2O3 [cytosol]. thiosulfate transport via ABC system (EC 3.6.3.25, 7.3.2.d), encoded by VEIS_RS04240 or VEIS_RS04255.